One subsystem of GCA_001025215.1 (dienerlab/2026_strain_course), a genome-scale metabolic model of an organism or community that the file does not name: 7 reactions and 5 genes.

1. L-cystathionine cysteine-lyase (deaminating; 2-oxobutanoate-forming), EC 4.4.1.1
   H2O + Cystathionine → NH3 + 2-Oxobutyrate + L-Cysteine  (cytosol)
   Genes: AP012330_1_453 or AP012330_1_518 or AP012330_1_657 or AP012330_1_700

2. L-Cysteine hydrogen-sulfide-lyase (deaminating; pyruvate-forming), EC 4.4.1.13
   H2O + L-Cysteine → H+ + Pyruvate + NH3 + H2S  (cytosol)
   Genes: AP012330_1_1346 or AP012330_1_453 or AP012330_1_518 or AP012330_1_657 or AP012330_1_700

3. L-Cystine L-Cysteine-lyase (deaminating), EC 4.4.1.13
   H2O + L-Cystine ⇌ Pyruvate + NH3 + Thiocysteine  (cytosol)
   Genes: AP012330_1_1346 or AP012330_1_453 or AP012330_1_518 or AP012330_1_657 or AP012330_1_700

4. Selenomethionine methanethiol-lyase (deaminating), EC 4.4.1.1
   H2O + Selenomethionine ⇌ NH3 + 2-Oxobutyrate + Methaneselenol  (cytosol)
   Genes: AP012330_1_453 or AP012330_1_518 or AP012330_1_657 or AP012330_1_700

5. Selenocystathionine Lysteine-lyase (deaminating), EC 4.4.1.1
   H2O + Selenocystathionine ⇌ NH3 + 2-Oxobutyrate + Selenocysteine  (cytosol)
   Genes: AP012330_1_453 or AP012330_1_518 or AP012330_1_657 or AP012330_1_700

6. 2-Aminobut-2-enoate aminohydrolase (spontaneous), EC 4.4.1.1
   H2O + 2-Aminobut-2-enoate → NH3 + 2-Oxobutyrate  (cytosol)
   Genes: AP012330_1_453 or AP012330_1_518 or AP012330_1_657 or AP012330_1_700

7. 2-iminopropanoate deaminase, EC 3.5.99.10
   H2O + 2-iminiopropanoate → Pyruvate + NH3  (cytosol)

Genes: AP012330_1_1346, AP012330_1_453, AP012330_1_518, AP012330_1_657, AP012330_1_700

Subsystem: L-cysteine degradation II